lane121s003979_bin.1.s (franciscozorrilla/soil_auxo): Starch and sucrose metabolism
Organism: an organism or community that the file does not name
4 reactions and 3 genes.
The model file names no subsystems; reactions are grouped by the subsystem or pathway that their identifiers have in BiGG, VMH, KEGG or MetaCyc, so a group may be only a fragment of its pathway.

1. Beta-glucosidase (BGLA), EC 3.2.1.21, 3.2.1.74
   Cellobiose + H2O ⇌ 2 D-Glucose  (cytosol)
   Genes: NODE_7_length_205084_cov_103_760355_179
   KEGG R00306, R06104; MetaNetX MNXR96241

2. Maltose 6  phosphate glucosidase (MAL6PG), EC 3.2.1.122
   H2O + Maltose 6'-phosphate ⇌ D-Glucose 6-phosphate + D-Glucose  (cytosol)
   Rhea 20421, 20422; KEGG R00838, R06115; MetaNetX MNXR101336

3. Beta-glucoside kinase (BGLK)
   ATP + Cellobiose + H2O → ADP + D-Glucose 6-phosphate + D-Glucose + H+  (cytosol)
   Genes: NODE_19_length_79972_cov_123_466199_2
   MetaNetX MNXR96243

4. Alpha glucosidase (MALT), EC 3.2.1.20
   H2O + Maltose → 2 D-Glucose  (cytosol)
   Genes: NODE_1_length_1346747_cov_118_252067_634
   KEGG R00028; MetaNetX MNXR101350